Pathway: Metabolic pathways - Turneriella parva (part 5 of 6)
KEGG pathway tpx01100
Organism: Turneriella parva (Prokaryotes > Bacteria > Spirochaetota > Turneriella)
Genes are placed on KEGG's reference pathway by orthology. The organism may not use every step.

Further reactions
- Glyoxylate <=> Glycolate. Glycolate + Acceptor <=> Glyoxylate + Reduced acceptor (R00476, EC 1.1.99.14). Catalysed by glycolate dehydrogenase FAD-linked subunit: Turpa_0379.
- Acetate <=> Acetyl adenylate. ATP + Acetate <=> Diphosphate + Acetyl adenylate (R00316, EC 6.2.1.1). Catalysed by acetyl-CoA synthetase: Turpa_1897, Turpa_3038.
- Acetyl adenylate <=> Acetyl-CoA. Acetyl adenylate + CoA <=> AMP + Acetyl-CoA (R00236, EC 6.2.1.1). Catalysed by acetyl-CoA synthetase: Turpa_1897, Turpa_3038.
- Acetaldehyde <=> Acetate. Acetaldehyde + NAD+ + H2O <=> Acetate + NADH + H+ (R00710, EC 1.2.1.3). Catalysed by aldehyde dehydrogenase (NAD+): Turpa_0510, Turpa_2928.
- alpha-D-Ribose 1,2-cyclic phosphate 5-phosphate <=> D-Ribose 1,5-bisphosphate. alpha-D-Ribose 1,2-cyclic phosphate 5-phosphate + H2O <=> D-Ribose 1,5-bisphosphate (R10205, EC 3.1.4.55). Catalysed by phosphoribosyl 1,2-cyclic phosphate phosphodiesterase: Turpa_1359.
- Acetyl phosphate <=> Acetate. Acetyl phosphate + H2O <=> Acetate + Orthophosphate (R00317, EC 3.6.1.7). Catalysed by acylphosphatase: Turpa_1934.
- L-Cysteate <=> 3-Sulfopyruvate. L-Cysteate + 2-Oxoglutarate <=> 3-Sulfopyruvate + L-Glutamate (R02433, EC 2.6.1.1). Catalysed by aspartate aminotransferase: Turpa_0113.
- D-Alanine <=> D-Alanyl-D-alanine. ATP + 2 D-Alanine <=> ADP + Orthophosphate + D-Alanyl-D-alanine (R01150, EC 6.3.2.4). Catalysed by D-alanine-D-alanine ligase: Turpa_1192, Turpa_1972.
- 3-Sulfinylpyruvate <=> 3-Sulfino-L-alanine. 3-Sulfino-L-alanine + 2-Oxoglutarate <=> 3-Sulfinylpyruvate + L-Glutamate (R02619, EC 2.6.1.1). Catalysed by aspartate aminotransferase: Turpa_0113.
- L-Cysteine + [Enzyme]-cysteine <=> [Enzyme]-S-sulfanylcysteine. [Enzyme]-cysteine + L-Cysteine <=> [Enzyme]-S-sulfanylcysteine + L-Alanine (R07460, EC 2.8.1.7). Catalysed by cysteine desulfurase: Turpa_0181, Turpa_2310.
- Mercaptopyruvate <=> L-Cysteine. L-Cysteine + 2-Oxoglutarate <=> Mercaptopyruvate + Glutamate (R00896, EC 2.6.1.1). Catalysed by aspartate aminotransferase: Turpa_0113.
- Phosphoenolpyruvate <=> Pyruvate. Nucleoside triphosphate + Pyruvate <=> NDP + Phosphoenolpyruvate (R02320, EC 2.7.1.40). Catalysed by pyruvate kinase: Turpa_3109.
- Oxaloacetate <=> L-Aspartate. L-Aspartate + H2O + Oxygen <=> Oxaloacetate + Ammonia + Hydrogen peroxide (R00357, EC 1.4.3.16). Catalysed by L-aspartate oxidase: Turpa_3753.
- 2-Oxoglutarate <=> Succinyl-CoA. 2-Oxoglutarate + CoA + NAD+ <=> Succinyl-CoA + CO2 + NADH + H+ (R08549, EC 1.2.1.105). Catalysed by 2-oxoglutarate dehydrogenase E1 component: Turpa_3951; dihydrolipoyl dehydrogenase: Turpa_1162, Turpa_2440; 2-oxoglutarate dehydrogenase E2 component (dihydrolipoamide succinyltransferase): Turpa_3189.
- D-Glutamate <=> D-Glutamine. D-Glutamine + H2O <=> D-Glutamate + Ammonia (R01579, EC 3.5.1.2). Catalysed by phosphoribosylformylglycinamidine synthase subunit PurQ / glutaminase: Turpa_1537.
- 5'-Methylthioadenosine <=> 5'-S-Methyl-5'-thioinosine. 5'-Methylthioadenosine + H2O <=> 5'-S-Methyl-5'-thioinosine + Ammonia (R09660, EC 3.5.4.31). Catalysed by 5-methylthioadenosine/S-adenosylhomocysteine deaminase: Turpa_0435.
- 2-Methylpropanoyl-CoA <=> 2-Methylprop-2-enoyl-CoA. 2-Methylpropanoyl-CoA + Acceptor <=> 2-Methylprop-2-enoyl-CoA + Reduced acceptor (R02661, EC 1.3.8.7). Catalysed by acyl-CoA dehydrogenase: Turpa_1412, Turpa_1656.
- (S)-3-Hydroxyisobutyrate <=> (S)-Methylmalonate semialdehyde. (S)-3-Hydroxyisobutyrate + NAD+ <=> (S)-Methylmalonate semialdehyde + NADH + H+ (R05066, EC 1.1.1.31). Catalysed by 3-hydroxyisobutyrate dehydrogenase: Turpa_2256.
- (S)-Methylmalonate semialdehyde <=> Methylmalonate. (S)-Methylmalonate semialdehyde + NAD+ + H2O <=> Methylmalonate + NADH + H+ (R03869, EC 1.2.1.3). Catalysed by aldehyde dehydrogenase (NAD+): Turpa_0510, Turpa_2928.
- 2-Phenylacetamide <=> Phenylacetic acid. 2-Phenylacetamide + H2O <=> Phenylacetic acid + Ammonia (R02540, EC 3.5.1.4). Catalysed by amidase: Turpa_1987.
- Mandelonitrile <=> Prunasin. Prunasin + H2O <=> Mandelonitrile + D-Glucose (R02558, EC 3.2.1.21). Catalysed by beta-glucosidase: Turpa_0202, Turpa_1590, Turpa_3065.
- Prunasin <=> Amygdalin. Prunasin + D-Glucose <=> Amygdalin + H2O (R02985, EC 3.2.1.21). Catalysed by beta-glucosidase: Turpa_0202, Turpa_1590, Turpa_3065.
- Quercetin <=> Isoquercitrin. Isoquercitrin + H2O <=> Quercetin + beta-D-Glucose (R13065, EC 3.2.1.21). Catalysed by beta-glucosidase: Turpa_0202, Turpa_1590, Turpa_3065.
- Itaconate <=> Itaconyl-CoA. ATP + Itaconate + CoA <=> ADP + Orthophosphate + Itaconyl-CoA (R02404, EC 6.2.1.5). Catalysed by succinyl-CoA synthetase alpha subunit: Turpa_1402; succinyl-CoA synthetase beta subunit: Turpa_1371.
- Glycerone phosphate <=> Methylglyoxal. Glycerone phosphate <=> Methylglyoxal + Orthophosphate (R01016, EC 4.2.3.3). Catalysed by methylglyoxal synthase: Turpa_2948.
- GTP <=> GMP. GTP + H2O <=> GMP + Diphosphate (R00426, EC 3.6.1.9). Catalysed by nucleoside triphosphate diphosphatase: Turpa_0381.
- GTP <=> Guanosine 3'-diphosphate 5'-triphosphate. ATP + GTP <=> AMP + Guanosine 3'-diphosphate 5'-triphosphate (R00429, EC 2.7.6.5). Catalysed by GTP diphosphokinase / guanosine-3',5'-bis(diphosphate) 3'-diphosphatase: Turpa_1198.
- Guanosine 3'-diphosphate 5'-triphosphate <=> Guanosine 3',5'-bis(diphosphate). Guanosine 3'-diphosphate 5'-triphosphate + H2O <=> Guanosine 3',5'-bis(diphosphate) + Orthophosphate (R03409, EC 3.6.1.11, 3.6.1.40). Catalysed by exopolyphosphatase / guanosine-5'-triphosphate,3'-diphosphate pyrophosphatase: Turpa_0122.
- Guanosine 3',5'-bis(diphosphate) <=> GDP. Guanosine 3',5'-bis(diphosphate) + H2O <=> GDP + Diphosphate (R00336, EC 3.1.7.2). Catalysed by GTP diphosphokinase / guanosine-3',5'-bis(diphosphate) 3'-diphosphatase: Turpa_1198.
- GDP <=> GTP. GTP + Pyruvate <=> GDP + Phosphoenolpyruvate (R00430, EC 2.7.1.40). Catalysed by pyruvate kinase: Turpa_3109.
- GTP <=> 3',5'-Cyclic GMP. GTP <=> 3',5'-Cyclic GMP + Diphosphate (R00434, EC 4.6.1.1). Catalysed by adenylate cyclase: Turpa_0384, Turpa_0468, Turpa_0702, Turpa_0757, Turpa_0839, Turpa_0877, Turpa_1003, Turpa_1046, Turpa_1132, Turpa_1170, Turpa_1391, Turpa_1643, Turpa_1681, Turpa_1736, Turpa_1773, Turpa_1984, Turpa_2042, Turpa_2049, Turpa_2051, Turpa_2087, Turpa_2753, Turpa_2765, Turpa_2775, Turpa_2901, Turpa_3196, Turpa_3218, Turpa_3449, Turpa_3540, Turpa_3683, Turpa_3728, Turpa_3850, Turpa_3920.
- Guanine <=> GMP. GMP + Diphosphate <=> Guanine + 5-Phospho-alpha-D-ribose 1-diphosphate (R01229, EC 2.4.2.8). Catalysed by hypoxanthine phosphoribosyltransferase: Turpa_3184.
- Xanthine <=> Xanthosine 5'-phosphate. Xanthosine 5'-phosphate + Diphosphate <=> Xanthine + 5-Phospho-alpha-D-ribose 1-diphosphate (R02142, EC 2.4.2.8). Catalysed by hypoxanthine phosphoribosyltransferase: Turpa_3184.
- Xanthosine 5'-phosphate <=> Xanthosine. Xanthosine 5'-phosphate + H2O <=> Xanthosine + Orthophosphate (R02719, EC 3.1.3.5). Catalysed by 5'/3'-nucleotidase: Turpa_2931.
- Xanthosine <=> Xanthine. Xanthosine + Orthophosphate <=> Xanthine + alpha-D-Ribose 1-phosphate (R02297, EC 2.4.2.1). Catalysed by purine-nucleoside phosphorylase: Turpa_3923; purine/pyrimidine-nucleoside phosphorylase: Turpa_2867.
- dGTP <=> dGMP. dGTP + H2O <=> dGMP + Diphosphate (R01855, EC 3.6.1.-). Catalysed by XTP/dITP diphosphohydrolase: Turpa_1956.
- dGTP <=> Deoxyguanosine. dGTP + H2O <=> Deoxyguanosine + Triphosphate (R01856, EC 3.1.5.1). Catalysed by dGTPase: Turpa_1554.
- Deoxyguanosine <=> dGMP. dGMP + H2O <=> Deoxyguanosine + Orthophosphate (R01968, EC 3.1.3.5). Catalysed by 5'/3'-nucleotidase: Turpa_2931.
- Deoxyguanosine <=> Guanine. Deoxyguanosine + Orthophosphate <=> Guanine + 2-Deoxy-D-ribose 1-phosphate (R01969, EC 2.4.2.1). Catalysed by purine-nucleoside phosphorylase: Turpa_3923.
- Folinic acid <=> 5,10-Methenyltetrahydrofolate. ATP + Folinic acid + H+ <=> ADP + Orthophosphate + 5,10-Methenyltetrahydrofolate (R02301, EC 6.3.3.2). Catalysed by 5-formyltetrahydrofolate cyclo-ligase: Turpa_0239.
- Tetrahydrofolate <=> 10-Formyltetrahydrofolate. L-Methionyl-tRNA + 10-Formyltetrahydrofolate <=> Tetrahydrofolate + N-Formylmethionyl-tRNA (R03940, EC 2.1.2.9). Catalysed by methionyl-tRNA formyltransferase: Turpa_2063.
- Tetrahydrofolate <=> 5,10-Methenyltetrahydrofolate. 5'-Phosphoribosylglycinamide + 5,10-Methenyltetrahydrofolate + H2O <=> 5'-Phosphoribosyl-N-formylglycinamide + Tetrahydrofolate (R04326, EC 2.1.2.2). Catalysed by phosphoribosylglycinamide formyltransferase 1: Turpa_3287.
- L-Methionine <=> Methanethiol. O-Acetyl-L-homoserine + Methanethiol <=> L-Methionine + Acetate (R00651, EC 2.5.1.49). Catalysed by O-acetylhomoserine (thiol)-lyase: Turpa_4047.
- AMP <=> Adenine. AMP + H2O <=> Adenine + D-Ribose 5-phosphate (R00182, EC 3.2.2.4). Catalysed by AMP nucleosidase: Turpa_3260.
- Adenosine <=> Adenine. Adenosine + Orthophosphate <=> Adenine + alpha-D-Ribose 1-phosphate (R01561, EC 2.4.2.1). Catalysed by purine-nucleoside phosphorylase: Turpa_3923; purine-nucleoside/S-methyl-5'-thioadenosine phosphorylase / adenosine deaminase: Turpa_2891; purine/pyrimidine-nucleoside phosphorylase: Turpa_2867.
- AMP <=> Adenine. AMP + Diphosphate <=> Adenine + 5-Phospho-alpha-D-ribose 1-diphosphate (R00190, EC 2.4.2.7). Catalysed by adenine phosphoribosyltransferase: Turpa_0139.
- ATP <=> AMP. ATP + H2O <=> AMP + Diphosphate (R00087, EC 3.6.1.9). Catalysed by nucleoside triphosphate diphosphatase: Turpa_0381.
- ATP <=> 3',5'-Cyclic AMP. ATP <=> 3',5'-Cyclic AMP + Diphosphate (R00089, EC 4.6.1.1). Catalysed by adenylate cyclase: Turpa_0384, Turpa_0468, Turpa_0702, Turpa_0757, Turpa_0839, Turpa_0877, Turpa_1003, Turpa_1046, Turpa_1132, Turpa_1170, Turpa_1391, Turpa_1643, Turpa_1681, Turpa_1736, Turpa_1773, Turpa_1984, Turpa_2042, Turpa_2049, Turpa_2051, Turpa_2087, Turpa_2753, Turpa_2765, Turpa_2775, Turpa_2901, Turpa_3196, Turpa_3218, Turpa_3449, Turpa_3540, Turpa_3683, Turpa_3728, Turpa_3850, Turpa_3920.
- dATP <=> dADP. dATP + Pyruvate <=> dADP + Phosphoenolpyruvate (R01138, EC 2.7.1.40). Catalysed by pyruvate kinase: Turpa_3109.
- dADP <=> dAMP. ATP + dAMP <=> ADP + dADP (R01547, EC 2.7.4.3). Catalysed by adenylate kinase: Turpa_2570.
- dAMP <=> Deoxyadenosine. dAMP + H2O <=> Deoxyadenosine + Orthophosphate (R02088, EC 3.1.3.5). Catalysed by 5'/3'-nucleotidase: Turpa_2931.
- Deoxyadenosine <=> Deoxyinosine. Deoxyadenosine + H2O <=> Deoxyinosine + Ammonia (R02556, EC 3.5.4.4). Catalysed by adenosine deaminase: Turpa_0768.
- Deoxyadenosine <=> Adenine. Deoxyadenosine + Orthophosphate <=> Adenine + 2-Deoxy-D-ribose 1-phosphate (R02557, EC 2.4.2.1). Catalysed by purine-nucleoside phosphorylase: Turpa_3923.
- Cob(I)yrinate a,c diamide <=> Adenosyl cobyrinate a,c diamide. Cob(I)yrinate a,c diamide + ATP <=> Adenosyl cobyrinate a,c diamide + Triphosphate (R05220, EC 2.5.1.17). Catalysed by cob(I)alamin adenosyltransferase: Turpa_3108.
- 1-(5'-Phosphoribosyl)-5-amino-4-imidazolecarboxamide <=> 5-Amino-4-imidazolecarboxyamide. 1-(5'-Phosphoribosyl)-5-amino-4-imidazolecarboxamide + Diphosphate <=> 5-Amino-4-imidazolecarboxyamide + 5-Phospho-alpha-D-ribose 1-diphosphate (R04378, EC 2.4.2.7). Catalysed by adenine phosphoribosyltransferase: Turpa_0139.
- Hypoxanthine <=> Deoxyinosine. Deoxyinosine + Orthophosphate <=> Hypoxanthine + 2-Deoxy-D-ribose 1-phosphate (R02748, EC 2.4.2.1). Catalysed by purine-nucleoside phosphorylase: Turpa_3923.
- IMP <=> Hypoxanthine. IMP + Diphosphate <=> Hypoxanthine + 5-Phospho-alpha-D-ribose 1-diphosphate (R01132, EC 2.4.2.8). Catalysed by hypoxanthine phosphoribosyltransferase: Turpa_3184.
- Dimethylallyl diphosphate <=> tRNA containing 6-isopentenyladenosine. Dimethylallyl diphosphate + tRNA adenine <=> Diphosphate + tRNA containing 6-isopentenyladenosine (R01122, EC 2.5.1.75). Catalysed by tRNA dimethylallyltransferase: Turpa_3051.
- D-Fructose 1-phosphate <=> Glycerone phosphate. D-Fructose 1-phosphate <=> Glycerone phosphate + D-Glyceraldehyde (R02568, EC 4.1.2.13). Catalysed by fructose-bisphosphate aldolase, class I: Turpa_0648.
- alpha-D-Glucose <=> beta-D-Glucose (R01602, EC 5.1.3.3). Catalysed by aldose 1-epimerase: Turpa_1707.
- beta-D-Glucose <=> beta-D-Glucose 6-phosphate. ATP + beta-D-Glucose <=> ADP + beta-D-Glucose 6-phosphate (R01600, EC 2.7.1.2). Catalysed by glucokinase: Turpa_1588, Turpa_3224.
- CTP <=> CMP. CTP + H2O <=> CMP + Diphosphate (R00515, EC 3.6.1.9). Catalysed by nucleoside triphosphate diphosphatase: Turpa_0381.
- CMP <=> Cytidine. CMP + H2O <=> Cytidine + Orthophosphate (R00511, EC 3.1.3.5). Catalysed by 5'/3'-nucleotidase: Turpa_2931.
- Cytidine <=> Uridine. Cytidine + H2O <=> Uridine + Ammonia (R01878, EC 3.5.4.5). Catalysed by cytidine deaminase: Turpa_2403.
- Cytidine <=> Cytosine. Cytidine + Orthophosphate <=> Cytosine + alpha-D-Ribose 1-phosphate (R02296, EC 2.4.2.2). Catalysed by pyrimidine-nucleoside phosphorylase: Turpa_3846; purine/pyrimidine-nucleoside phosphorylase: Turpa_2867.
- CMP <=> Cytidine. ATP + Cytidine <=> ADP + CMP (R00513, EC 2.7.1.48). Catalysed by uridine kinase: Turpa_2698.
- CMP <=> Cytidine. UTP + Cytidine <=> UDP + CMP (R00516). Catalysed by uridine kinase: Turpa_2698.
- CMP <=> Cytidine. GTP + Cytidine <=> GDP + CMP (R00517, EC 2.7.1.48). Catalysed by uridine kinase: Turpa_2698.
- CMP <=> Cytidine. dATP + Cytidine <=> dADP + CMP (R01548). Catalysed by uridine kinase: Turpa_2698.
- CMP <=> Cytidine. dGTP + Cytidine <=> dGDP + CMP (R02091). Catalysed by uridine kinase: Turpa_2698.
- CMP <=> Cytidine. dCTP + Cytidine <=> dCDP + CMP (R02371). Catalysed by uridine kinase: Turpa_2698.
- CMP <=> Cytidine. dUTP + Cytidine <=> dUDP + CMP (R02372). Catalysed by uridine kinase: Turpa_2698.
- dCTP <=> dUTP. dCTP + H2O <=> dUTP + Ammonia (R02325, EC 3.5.4.13). Catalysed by dCTP deaminase: Turpa_1408.
- dUDP <=> dUMP. ATP + dUMP <=> ADP + dUDP (R02098, EC 2.7.4.9). Catalysed by dTMP kinase: Turpa_2037.
- L-Serine <=> 5,10-Methylenetetrahydromethanopterin. L-Serine + 5,6,7,8-Tetrahydromethanopterin <=> 5,10-Methylenetetrahydromethanopterin + Glycine + H2O (R09099, EC 2.1.2.1). Catalysed by glycine hydroxymethyltransferase: Turpa_3190.
- N-Acetyl-D-glucosamine <=> N-Acetyl-alpha-D-glucosamine 1-phosphate. N-Acetyl-D-glucosamine + ATP <=> N-Acetyl-alpha-D-glucosamine 1-phosphate + ADP (R08968, EC 2.7.1.162, 2.7.1.-). Catalysed by N-acetylmuramate 1-kinase: Turpa_0998.
- Chitobiose <=> N-Acetyl-D-glucosamine. Chitobiose + H2O <=> 2 N-Acetyl-D-glucosamine (R00022, EC 3.2.1.52). Catalysed by beta-N-acetylhexosaminidase: Turpa_3135.
- Uroporphyrinogen I <=> Coproporphyrinogen I. Uroporphyrinogen I <=> Coproporphyrinogen I + 4 CO2 (R04972, EC 4.1.1.37). Catalysed by uroporphyrinogen decarboxylase: Turpa_4130.
- Heme <=> Heme O. Heme + H2O + trans,trans-Farnesyl diphosphate <=> Heme O + Diphosphate (R07411, EC 2.5.1.141). Catalysed by heme o synthase: Turpa_1698.
- Heme O <=> Heme A. Heme O + H2O + 2 Acceptor <=> Heme A + 2 Reduced acceptor (R07412, EC 1.17.99.9). Catalysed by heme a synthase: Turpa_2102, Turpa_3815.
- Hydroxyproline <=> L-1-Pyrroline-3-hydroxy-5-carboxylate. Hydroxyproline + NAD+ <=> L-1-Pyrroline-3-hydroxy-5-carboxylate + NADH + H+ (R03291, EC 1.5.1.2). Catalysed by pyrroline-5-carboxylate reductase: Turpa_3019.
- Hydroxyproline <=> L-1-Pyrroline-3-hydroxy-5-carboxylate. Hydroxyproline + NADP+ <=> L-1-Pyrroline-3-hydroxy-5-carboxylate + NADPH + H+ (R03293, EC 1.5.1.2). Catalysed by pyrroline-5-carboxylate reductase: Turpa_3019.
- alpha-D-Ribose 1-phosphate <=> D-Ribose 5-phosphate (R01057, EC 5.4.2.2, 5.4.2.7). Catalysed by phosphoglucomutase: Turpa_2229, Turpa_3615; phosphopentomutase: Turpa_2006.
- UMP <=> UTP. UTP + H2O <=> UMP + Diphosphate (R00662, EC 3.6.1.9). Catalysed by nucleoside triphosphate diphosphatase: Turpa_0381.
- UMP <=> Uridine. UMP + H2O <=> Uridine + Orthophosphate (R00963, EC 3.1.3.5). Catalysed by 5'/3'-nucleotidase: Turpa_2931.
- UMP <=> Uracil. UMP + Diphosphate <=> Uracil + 5-Phospho-alpha-D-ribose 1-diphosphate (R00966, EC 2.4.2.9). Catalysed by uracil phosphoribosyltransferase: Turpa_2241.
- UMP <=> Uridine. UTP + Uridine <=> UDP + UMP (R00967). Catalysed by uridine kinase: Turpa_2698.
- UMP <=> Uridine. GTP + Uridine <=> GDP + UMP (R00968, EC 2.7.1.48). Catalysed by uridine kinase: Turpa_2698.
- UMP <=> Uridine. ITP + Uridine <=> IDP + UMP (R00970). Catalysed by uridine kinase: Turpa_2698.
- UMP <=> Uridine. dGTP + Uridine <=> dGDP + UMP (R01880). Catalysed by uridine kinase: Turpa_2698.
- UMP <=> Uridine. dTTP + Uridine <=> dTDP + UMP (R02097). Catalysed by uridine kinase: Turpa_2698.
- UMP <=> Uridine. dCTP + Uridine <=> dCDP + UMP (R02327). Catalysed by uridine kinase: Turpa_2698.
- UMP <=> Uridine. dUTP + Uridine <=> dUDP + UMP (R02332). Catalysed by uridine kinase: Turpa_2698.
- Thiamin diphosphate <=> Thiamin monophosphate. Thiamin diphosphate + H2O <=> Thiamin monophosphate + Orthophosphate (R00615, EC 3.6.1.-). Catalysed by ribosome biogenesis GTPase / thiamine phosphate phosphatase: Turpa_1538.
- Thiamin diphosphate <=> Thiamin triphosphate. Thiamin diphosphate + ADP <=> Thiamin triphosphate + AMP (R11319, EC 2.7.4.3). Catalysed by adenylate kinase: Turpa_2570.
- Menaquinone <=> Menaquinol. Menaquinone + H+ + NADH <=> Menaquinol + NAD+ (R02964, EC 1.6.5.2). Catalysed by NAD(P)H dehydrogenase (quinone): Turpa_1020.
- 2-Polyprenyl-6-methoxy-1,4-benzoquinone <=> 2-Polyprenyl-3-methyl-6-methoxy-1,4-benzoquinone. 2-Polyprenyl-6-methoxy-1,4-benzoquinone + S-Adenosyl-L-methionine <=> 2-Polyprenyl-3-methyl-6-methoxy-1,4-benzoquinone + S-Adenosyl-L-homocysteine (R08774). Catalysed by demethylmenaquinone methyltransferase / 2-methoxy-6-polyprenyl-1,4-benzoquinol methylase: Turpa_3649.
- meso-2,6-Diaminoheptanedioate <=> UDP-N-acetylmuramoyl-L-alanyl-gamma-D-glutamyl-meso-2,6-diaminopimelate. ATP + UDP-N-acetylmuramoyl-L-alanyl-D-glutamate + meso-2,6-Diaminoheptanedioate <=> ADP + Orthophosphate + UDP-N-acetylmuramoyl-L-alanyl-gamma-D-glutamyl-meso-2,6-diaminopimelate (R02788, EC 6.3.2.13). Catalysed by UDP-N-acetylmuramoyl-L-alanyl-D-glutamate--2,6-diaminopimelate ligase: Turpa_0968.
- UDP-N-acetylmuramoyl-L-alanyl-gamma-D-glutamyl-meso-2,6-diaminopimelate <=> UDP-N-acetylmuramoyl-L-alanyl-D-glutamyl-6-carboxy-L-lysyl-D-alanyl-D-alanine. ATP + UDP-N-acetylmuramoyl-L-alanyl-gamma-D-glutamyl-meso-2,6-diaminopimelate + D-Alanyl-D-alanine <=> ADP + Orthophosphate + UDP-N-acetylmuramoyl-L-alanyl-D-glutamyl-6-carboxy-L-lysyl-D-alanyl-D-alanine (R04617, EC 6.3.2.10). Catalysed by UDP-N-acetylmuramoyl-tripeptide--D-alanyl-D-alanine ligase: Turpa_2166.
- UDP-N-acetylmuramoyl-L-alanyl-D-glutamyl-6-carboxy-L-lysyl-D-alanyl-D-alanine <=> Undecaprenyl-diphospho-N-acetylmuramoyl-L-alanyl-D-glutamyl-meso-2,6-diaminopimeloyl-D-alanyl-D-alanine. UDP-N-acetylmuramoyl-L-alanyl-D-glutamyl-6-carboxy-L-lysyl-D-alanyl-D-alanine + di-trans,poly-cis-Undecaprenyl phosphate <=> UMP + Undecaprenyl-diphospho-N-acetylmuramoyl-L-alanyl-D-glutamyl-meso-2,6-diaminopimeloyl-D-alanyl-D-alanine (R05630, EC 2.7.8.13). Catalysed by phospho-N-acetylmuramoyl-pentapeptide-transferase: Turpa_0094.
- Undecaprenyl-diphospho-N-acetylmuramoyl-L-alanyl-D-glutamyl-meso-2,6-diaminopimeloyl-D-alanyl-D-alanine <=> Undecaprenyl-diphospho-N-acetylmuramoyl-(N-acetylglucosamine)-L-alanyl-D-glutamyl-meso-2,6-diaminopimeloyl-D-alanyl-D-alanine. Undecaprenyl-diphospho-N-acetylmuramoyl-L-alanyl-D-glutamyl-meso-2,6-diaminopimeloyl-D-alanyl-D-alanine + UDP-N-acetyl-alpha-D-glucosamine <=> Undecaprenyl-diphospho-N-acetylmuramoyl-(N-acetylglucosamine)-L-alanyl-D-glutamyl-meso-2,6-diaminopimeloyl-D-alanyl-D-alanine + UDP (R05032, EC 2.4.1.227). Catalysed by UDP-N-acetylglucosamine--N-acetylmuramyl-(pentapeptide) pyrophosphoryl-undecaprenol N-acetylglucosamine transferase: Turpa_3171.
- UDP-glucose <=> D-Glucose 1-phosphate. UDP-glucose + H2O <=> UMP + D-Glucose 1-phosphate (R00287, EC 3.6.1.9). Catalysed by nucleoside triphosphate diphosphatase: Turpa_0381.
- Sucrose <=> D-Glucose + D-Fructose. Sucrose + H2O <=> D-Fructose + D-Glucose (R00801, EC 3.2.1.20). Catalysed by alpha-glucosidase: Turpa_1111, Turpa_1130.
- UDP-glucose <=> alpha,alpha'-Trehalose 6-phosphate. UDP-glucose + alpha-D-Glucose 6-phosphate <=> UDP + alpha,alpha'-Trehalose 6-phosphate (R02737, EC 2.4.1.15). Catalysed by trehalose 6-phosphate synthase/phosphatase: Turpa_0388.
- alpha,alpha'-Trehalose 6-phosphate <=> alpha,alpha-Trehalose. alpha,alpha'-Trehalose 6-phosphate + H2O <=> alpha,alpha-Trehalose + Orthophosphate (R02778, EC 3.1.3.12). Catalysed by trehalose 6-phosphate synthase/phosphatase: Turpa_0388.
- Cellobiose <=> D-Glucose. Cellobiose + H2O <=> 2 D-Glucose (R00306, EC 3.2.1.21). Catalysed by beta-glucosidase: Turpa_0202, Turpa_1590, Turpa_3065.
- Cellodextrin <=> Cellobiose. Cellodextrin + (n-2) H2O <=> (n-2) D-Glucose + Cellobiose (R02887, EC 3.2.1.21). Catalysed by beta-glucosidase: Turpa_0202, Turpa_1590, Turpa_3065.
- beta-D-Glucoside <=> D-Glucose. beta-D-Glucoside + H2O <=> D-Glucose + ROH (R03527, EC 3.2.1.21). Catalysed by beta-glucosidase: Turpa_0202, Turpa_1590, Turpa_3065.
- D-Glucuronolactone <=> D-Glucarate. D-Glucuronolactone + NAD+ + 2 H2O <=> D-Glucarate + NADH + H+ (R02957, EC 1.2.1.3). Catalysed by aldehyde dehydrogenase (NAD+): Turpa_0510, Turpa_2928.
- O-Succinyl-L-homoserine <=> 2-Oxobutanoate. O-Succinyl-L-homoserine + H2O <=> 2-Oxobutanoate + Succinate + Ammonia (R00999, EC 2.5.1.48). Catalysed by cystathionine gamma-synthase: Turpa_0097.
- O-Succinyl-L-homoserine <=> L-Homocysteine. O-Succinyl-L-homoserine + Hydrogen sulfide <=> L-Homocysteine + Succinate (R01288, EC 2.5.1.48). Catalysed by cystathionine gamma-synthase: Turpa_0097.
- Indole-3-acetaldehyde <=> Indole-3-acetate. Indole-3-acetaldehyde + NAD+ + H2O <=> Indole-3-acetate + NADH + H+ (R02678, EC 1.2.1.3). Catalysed by aldehyde dehydrogenase (NAD+): Turpa_0510, Turpa_2928.
- (Indol-3-yl)acetamide <=> Indole-3-acetate. (Indol-3-yl)acetamide + H2O <=> Indole-3-acetate + Ammonia (R03096, EC 3.5.1.4). Catalysed by amidase: Turpa_1987.
- Nicotinate D-ribonucleotide <=> Deamino-NAD+. Deamino-NAD+ + H2O <=> AMP + Nicotinate D-ribonucleotide (R03004, EC 3.6.1.9). Catalysed by nucleoside triphosphate diphosphatase: Turpa_0381.
- Nicotinate D-ribonucleotide <=> Nicotinate D-ribonucleoside. Nicotinate D-ribonucleotide + H2O <=> Nicotinate D-ribonucleoside + Orthophosphate (R03346, EC 3.1.3.5). Catalysed by 5'/3'-nucleotidase: Turpa_2931.
- Nicotinate D-ribonucleoside <=> Nicotinate. Nicotinate D-ribonucleoside + Orthophosphate <=> Nicotinate + alpha-D-Ribose 1-phosphate + H+ (R02295, EC 2.4.2.1). Catalysed by purine-nucleoside phosphorylase: Turpa_3923.
- NAD+ <=> NADP+. ATP + NAD+ <=> ADP + NADP+ (R00104, EC 2.7.1.23). Catalysed by NAD+ kinase: Turpa_3843.
- NAD+ <=> NADP+. NADPH + NAD+ <=> NADP+ + NADH (R00112, EC 1.6.1.1). Catalysed by NAD(P) transhydrogenase: Turpa_0248.
- NAD+ <=> Nicotinamide. NAD+ + Histone N6-acetyl-L-lysine + H2O <=> Nicotinamide + Histone-L-lysine + O-Acetyl-ADP-ribose + H+ (R10633, EC 2.3.1.286). Catalysed by NAD-dependent protein deacetylase/lipoamidase: Turpa_4113.
- NAD+ <=> Nicotinamide. NAD+ + Protein N6-acetyl-L-lysine + H2O <=> Nicotinamide + Protein lysine + O-Acetyl-ADP-ribose + H+ (R10634, EC 2.3.1.286). Catalysed by NAD-dependent protein deacetylase/lipoamidase: Turpa_4113.
- NAD+ <=> NADP+. NADPH + NAD+ + H+ <=> NADP+ + NADH + H+ (R13176, EC 7.1.1.1). Catalysed by proton-translocating NAD(P)+ transhydrogenase subunit alpha: Turpa_3791, Turpa_3792; proton-translocating NAD(P)+ transhydrogenase subunit beta: Turpa_3793.
- dGDP <=> dGTP. dGTP + Pyruvate <=> dGDP + Phosphoenolpyruvate (R01858, EC 2.7.1.40). Catalysed by pyruvate kinase: Turpa_3109.
- dGDP <=> dGMP. ATP + dGMP <=> ADP + dGDP (R02090, EC 2.7.4.8). Catalysed by guanylate kinase: Turpa_3050.
- 1,4-beta-D-Mannan <=> D-Mannose. 1,4-beta-D-Mannan + (n-1) H2O <=> n D-Mannose (R01332, EC 3.2.1.78). Catalysed by mannan endo-1,4-beta-mannosidase: Turpa_1015.
- L-Alanine <=> D-Alanine (R00401, EC 5.1.1.1). Catalysed by alanine racemase: Turpa_2466.
- 4-Guanidinobutanamide <=> 4-Guanidinobutanoate. 4-Guanidinobutanamide + H2O <=> 4-Guanidinobutanoate + Ammonia (R03180, EC 3.5.1.4). Catalysed by amidase: Turpa_1987.
- Indole <=> L-Tryptophan. L-Serine + Indole <=> L-Tryptophan + H2O (R00674, EC 4.2.1.20). Catalysed by tryptophan synthase alpha chain: Turpa_0282; tryptophan synthase beta chain: Turpa_2626.
- Pyridoxal phosphate <=> Pyridoxamine phosphate. Pyridoxamine phosphate + H2O + Oxygen <=> Pyridoxal phosphate + Ammonia + Hydrogen peroxide (R00277, EC 1.4.3.5). Catalysed by pyridoxamine 5'-phosphate oxidase: Turpa_0742.
- O-Phospho-L-serine <=> L-Cysteine. O-Phospho-L-serine + Hydrogen sulfide <=> L-Cysteine + Orthophosphate (R07274, EC 2.5.1.47). Catalysed by cysteine synthase: Turpa_2723.
- Tryptamine <=> Indole-3-acetaldehyde. Tryptamine + H2O + Oxygen <=> Indole-3-acetaldehyde + Ammonia + Hydrogen peroxide (R02173, EC 1.4.3.4). Catalysed by monoamine oxidase: Turpa_0858.
- Thymine <=> Thymidine. Thymidine + Orthophosphate <=> Thymine + 2-Deoxy-D-ribose 1-phosphate (R01570, EC 2.4.2.2). Catalysed by pyrimidine-nucleoside phosphorylase: Turpa_3846; purine/pyrimidine-nucleoside phosphorylase: Turpa_2867.
- Thymidine <=> dTMP. ATP + Thymidine <=> ADP + dTMP (R01567, EC 2.7.1.21). Catalysed by thymidine kinase: Turpa_2201.
- dTTP <=> dTMP. dTTP + H2O <=> dTMP + Diphosphate (R11323, EC 3.6.1.9). Catalysed by nucleoside triphosphate diphosphatase: Turpa_0381.
- Thymidine <=> dTMP. dTMP + H2O <=> Thymidine + Orthophosphate (R01569, EC 3.1.3.5). Catalysed by 5'/3'-nucleotidase: Turpa_2931.
- 7,8-Diaminononanoate <=> 8-Amino-7-(carboxyamino)nonanoate. 7,8-Diaminononanoate + CO2 <=> 8-Amino-7-(carboxyamino)nonanoate (R12933, EC 6.3.3.3). Catalysed by dethiobiotin synthetase: Turpa_3699.
- Biotin <=> Biotinyl-5'-AMP. ATP + Biotin <=> Diphosphate + Biotinyl-5'-AMP (R01074, EC 6.3.4.15). Catalysed by BirA family transcriptional regulator, biotin operon repressor / biotin---[acetyl-CoA-carboxylase] ligase: Turpa_3876.
- Biotinyl-5'-AMP <=> Holo-[carboxylase]. Biotinyl-5'-AMP + Apo-[carboxylase] <=> AMP + Holo-[carboxylase] (R05145, EC 6.3.4.15). Catalysed by BirA family transcriptional regulator, biotin operon repressor / biotin---[acetyl-CoA-carboxylase] ligase: Turpa_3876.
- Allantoate <=> (S)-Ureidoglycine. Allantoate + H2O <=> (S)-Ureidoglycine + Ammonia + CO2 (R02423, EC 3.5.3.9). Catalysed by allantoate deiminase: Turpa_1294.
- (S)-Ureidoglycine <=> (S)-Ureidoglycolate. (S)-Ureidoglycine + H2O <=> (S)-Ureidoglycolate + Ammonia (R05554, EC 3.5.3.26). Catalysed by (S)-ureidoglycine aminohydrolase: Turpa_1332.
- (S)-Ureidoglycolate <=> Ammonia + Glyoxylate. (S)-Ureidoglycolate + H2O <=> Glyoxylate + 2 Ammonia + CO2 (R00469, EC 3.5.1.116). Catalysed by ureidoglycolate amidohydrolase: Turpa_1298.
- HCO3- <=> CO2. HCO3- + H+ <=> CO2 + H2O (R10092, EC 4.2.1.1). Catalysed by carbonic anhydrase: Turpa_2944.
- Maltose <=> D-Glucose. Maltose + H2O <=> 2 D-Glucose (R00028, EC 3.2.1.20). Catalysed by alpha-glucosidase: Turpa_1111, Turpa_1130.
- S-Adenosyl-L-homocysteine <=> S-Inosyl-L-homocysteine. S-Adenosyl-L-homocysteine + H2O <=> S-Inosyl-L-homocysteine + Ammonia (R00193, EC 3.5.4.28). Catalysed by 5-methylthioadenosine/S-adenosylhomocysteine deaminase: Turpa_0435.
- 4a-Hydroxytetrahydrobiopterin <=> Dihydrobiopterin. 4a-Hydroxytetrahydrobiopterin <=> Dihydrobiopterin + H2O (R04734, EC 4.2.1.96). Catalysed by 4a-hydroxytetrahydrobiopterin dehydratase: Turpa_2328.
- Naringenin <=> Naringenin 7-O-beta-D-glucoside. Naringenin 7-O-beta-D-glucoside + H2O <=> Naringenin + beta-D-Glucose (R13081, EC 3.2.1.21). Catalysed by beta-glucosidase: Turpa_0202, Turpa_1590, Turpa_3065.
- Tyramine <=> 4-Hydroxyphenylacetaldehyde. Tyramine + H2O + Oxygen <=> 4-Hydroxyphenylacetaldehyde + Ammonia + Hydrogen peroxide (R02382, EC 1.4.3.4). Catalysed by monoamine oxidase: Turpa_0858.
- (S)-4-Hydroxymandelonitrile <=> Dhurrin. Dhurrin + H2O <=> (S)-4-Hydroxymandelonitrile + beta-D-Glucose (R10035, EC 3.2.1.21). Catalysed by beta-glucosidase: Turpa_0202, Turpa_1590, Turpa_3065.
- Sphinganine 1-phosphate <=> Ethanolamine phosphate. Sphinganine 1-phosphate <=> Ethanolamine phosphate + Hexadecanal (R02464, EC 4.1.2.27). Catalysed by sphinganine-1-phosphate aldolase: Turpa_2184.
- Sphinganine <=> Dihydroceramide. Dihydroceramide + H2O <=> Fatty acid + Sphinganine (R06518, EC 3.5.1.23). Catalysed by neutral ceramidase: Turpa_0276.
- Phytosphingosine <=> Phytoceramide. Phytoceramide + H2O <=> Fatty acid + Phytosphingosine (R06528, EC 3.5.1.23). Catalysed by neutral ceramidase: Turpa_0276.
- Reduced FMN <=> Prenylated FMNH2. Dimethylallyl phosphate + Reduced FMN <=> Prenylated FMNH2 + Orthophosphate (R11225, EC 2.5.1.129). Catalysed by flavin prenyltransferase: Turpa_1205.
